Gordonibacter_pamelaeae_7_10_1_bT_DSM_19378 (opencobra/cobratoolbox): Valine, leucine, and isoleucine metabolism
Organism: Gordonibacter pamelaeae
27 reactions and 11 genes.

1. 3-hydroxyisobutyryl-CoA hydrolase, EC 3.1.2.4
   H2O + (S)-3-Hydroxyisobutyryl-CoA -> H+ + CoA + 3-hydroxy-2-methylpropanoate  (cytosol)

2. 3-hydroxyisobutyrate dehydrogenase, EC 1.1.1.35
   3-hydroxy-2-methylpropanoate + NAD+ -> H+ + NADH + (S)-Methylmalonate semialdehyde  (cytosol)

3. (S)-Methylmalonate semialdehyde:NAD+ oxidoreductase (CoA-propanoylating), EC 1.2.1.27
   CoA + NAD+ + (S)-Methylmalonate semialdehyde -> CO2 + NADH + Propanoyl-CoA  (cytosol)

4. (S)-2-methylbutanoyl-CoA:oxygen 2,3-oxidoreductase, EC 1.3.99.2
   O2 + 2 2-methylbutanoyl-CoA(4-) -> 2 H2O + 2 2-methylcrotonoyl-CoA(4-)  (cytosol)
   Genes: 657308.3.peg.1999

5. dihydroxy-acid dehydratase (2,3-dihydroxy-3-methylbutanoate), EC 4.2.1.9
   (R)-2,3-Dihydroxy-3-methylbutanoate -> H2O + 3-methyl-2-oxobutanoate  (cytosol)

6. 3-methyl-2-oxobutanoate synthase
   H+ + CoA + 3-Carboxy-3-hydroxy-4-methylpentanoate <-> H2O + Acetyl-CoA + 3-methyl-2-oxobutanoate  (cytosol)
   Genes: 657308.3.peg.1832

7. 2-oxoisovalerate dehydrogenase (acylating; 3-methyl-2-oxobutanoate), EC 1.2.1.25
   CoA + 3-methyl-2-oxobutanoate + NAD+ -> CO2 + NADH + isobutyryl-CoA(4-)  (cytosol)

8. acyl-CoA dehydrogenase (Isobutiryl-CoA), EC 1.3.99.2
   O2 + 2 isobutyryl-CoA(4-) -> 2 H2O + 2 2-Methylprop-2-enoyl-CoA  (cytosol)
   Genes: 657308.3.peg.1999

9. valine transaminase, EC 2.6.1.42, 2.6.1.6
   2-Oxoglutarate + L-valine <-> L-glutamate(1-) + 3-methyl-2-oxobutanoate  (cytosol)
   Genes: 657308.3.peg.657

10. isoleucine transaminase, EC 2.6.1.42
   2-Oxoglutarate + L-isoleucine <-> L-glutamate(1-) + 3-methyl-2-oxopentanoate  (cytosol)
   Genes: 657308.3.peg.657

11. leucine transaminase, EC 2.6.1.42, 2.6.1.6, 2.6.1.67
   2-Oxoglutarate + L-leucine <-> L-glutamate(1-) + 4-methyl-2-oxopentanoate  (cytosol)
   Genes: 657308.3.peg.657

12. citramalate synthase
   H2O + Acetyl-CoA + pyruvate -> H+ + CoA + (R)-2-Methylmalate  (cytosol)
   Genes: 657308.3.peg.656

13. 3-isopropylmalate dehydrogenase (EC 1.1.1.85)
   NAD+ + 3-Carboxy-2-hydroxy-4-methylpentanoate <-> H+ + NADH + 3-Carboxy-4-methyl-2-oxopentanoate  (cytosol)
   Genes: 657308.3.peg.557 and 657308.3.peg.558

14. 2-Oxo-4-methyl-3-carboxypentanoate decarboxylation, EC 1.1.1.85
   H+ + 3-Carboxy-4-methyl-2-oxopentanoate -> CO2 + 4-methyl-2-oxopentanoate  (cytosol)

15. 3-isopropylmalate dehydratase, EC 4.2.1.33
   3-Carboxy-2-hydroxy-4-methylpentanoate <-> H2O + 2-Isopropylmaleate  (cytosol)
   Genes: 657308.3.peg.559 and 657308.3.peg.560

16. 2-isopropylmalate hydratase, EC 4.2.1.33
   H2O + 2-Isopropylmaleate <-> 3-Carboxy-3-hydroxy-4-methylpentanoate  (cytosol)
   Genes: 657308.3.peg.559 and 657308.3.peg.560

17. ketol-acid reductoisomerase (2,3-dihydroxy-3-methylbutanoate), EC 1.1.1.383, 1.1.1.86
   NADP+ + (R)-2,3-Dihydroxy-3-methylbutanoate <-> H+ + NADPH + (S)-2-Acetolactate  (cytosol)
   Genes: 657308.3.peg.1882

18. 2-Acetolactate pyruvate-lyase (carboxylating), EC 2.2.1.6
   Thiamine diphosphate + (S)-2-Acetolactate <-> Hydroxy ethyl Thiamin diphosphate + pyruvate  (cytosol)
   Genes: 657308.3.peg.1883 and 657308.3.peg.1884

19. (S)-2-Aceto-2-hydroxybutanoate pyruvate-lyase (carboxylating)
   Hydroxy ethyl Thiamin diphosphate + 2-Oxobutanoate <-> (S)-2-Aceto-2-hydroxybutanoate + Thiamine diphosphate  (cytosol)
   Genes: 657308.3.peg.1883 and 657308.3.peg.1884

20. (S)-2-Aceto-2-hydroxybutanoate isomerase
   (S)-2-Aceto-2-hydroxybutanoate <-> (R)-3-Hydroxy-3-methyl-2-oxopentanoate  (cytosol)
   Genes: 657308.3.peg.1882

21. (R)-2,3-Dihydroxy-3-methylpentanoate:NADP+ oxidoreductase
   (R)-2,3-Dihydroxy-3-methylpentanoate + NADP+ <-> (R)-3-Hydroxy-3-methyl-2-oxopentanoate + H+ + NADPH  (cytosol)
   Genes: 657308.3.peg.1882

22. ketol-acid reductoisomerase (2-Acetolactate), EC 1.1.1.86
   H+ + NADPH + (S)-2-Aceto-2-hydroxybutanoate <-> (R)-2,3-Dihydroxy-3-methylpentanoate + NADP+  (cytosol)
   Genes: 657308.3.peg.1882

23. Dihydroxy-acid dehydratase (2,3-dihydroxy-3-methylpentanoate), EC 4.2.1.9
   (R)-2,3-Dihydroxy-3-methylpentanoate -> H2O + 3-methyl-2-oxopentanoate  (cytosol)

24. pyruvatethiamin diphosphate acetaldehydetransferase
   H+ + Thiamine diphosphate + pyruvate -> CO2 + Hydroxy ethyl Thiamin diphosphate  (cytosol)
   Genes: 657308.3.peg.1883 and 657308.3.peg.1884

25. Lipoamide synthase
   Thiamine diphosphate + S-Acetyldihydrolipoamide -> Hydroxy ethyl Thiamin diphosphate + lipoamide  (cytosol)

26. (S)-2-Acetolactate isomerase
   (S)-2-Acetolactate <-> 2-Oxo-3-hydroxyisovalerate  (cytosol)
   Genes: 657308.3.peg.1882

27. ketol-acid reductoisomerase (2,3-dihydroxy-3-methylbutanoate)
   NADP+ + (R)-2,3-Dihydroxy-3-methylbutanoate <-> H+ + NADPH + 2-Oxo-3-hydroxyisovalerate  (cytosol)
   Genes: 657308.3.peg.1882